Pathway: Metabolic pathways - Daphnia magna (water flea) (part 9 of 10)
KEGG pathway dmk01100
Organism: Daphnia magna (water flea) (Eukaryotes > Animals > other Arthropods > Crustaceans)
Projected from a reference pathway through KEGG orthologs, so not all of it need apply to this organism.

[Further reactions]
- (5-L-Glutamyl)-L-amino acid <=> 5-Oxoproline. (5-L-Glutamyl)-L-amino acid <=> 5-Oxoproline + L-Amino acid (R03749, EC 4.3.2.9). Catalysed by gamma-glutamylcyclotransferase: 116916916.
- Glutathione <=> R-S-Glutathione. RX + Glutathione <=> Halide + R-S-Glutathione (R03522, EC 2.5.1.18). Catalysed by glutathione S-transferase: 116916873, Mgstl (116919815), 116920643, 116920661, 116920764, 116922069, 116924372, 116925024, 116926353, 116926579, 116929315, 116929316, 116929319, 116934422; prostaglandin-H2 D-isomerase / glutathione transferase: 116920086, 116921079, 116921083, 116921085, 116921549, 116924040; glutathione S-transferase kappa 1: 116935971, 123466752, 123469363, 123469364.
- R-S-Glutathione <=> R-S-Cysteinylglycine. R-S-Glutathione + H2O <=> R-S-Cysteinylglycine + L-Glutamate (R03916, EC 2.3.2.2). Catalysed by gamma-glutamyltranspeptidase / glutathione hydrolase: 116919026; gamma-glutamyltranspeptidase / glutathione hydrolase / leukotriene-C4 hydrolase: 116925417, 116925421, 116925423, 116925849, 116934306.
- R-S-Cysteinylglycine <=> S-Substituted L-cysteine. R-S-Cysteinylglycine + H2O <=> S-Substituted L-cysteine + Glycine (R04951, EC 3.4.11.1, 3.4.11.2). Catalysed by leucyl aminopeptidase: Dip-B; aminopeptidase N: 116916416, 116917831, 116919174, 116919486, 116926392, 116927437, 116928991, 116935497, 116935525, 116935533, 116935569, 116935591, 116936481, 123470563; cytosol aminopeptidase: 116931224.
- Glutathione <=> 5-Oxoproline + Cys-Gly. Glutathione <=> Cys-Gly + 5-Oxoproline (R11861, EC 4.3.2.7). Catalysed by glutathione-specific gamma-glutamylcyclotransferase: 116920815, 116935654.
- Glutathione disulfide <=> Glutathione. Hydrogen peroxide + 2 Glutathione <=> Glutathione disulfide + 2 H2O (R00274, EC 1.11.1.9). Catalysed by glutathione peroxidase: 116921420, 116928930, 123474435.
- Glutathione disulfide <=> Glutathione. Lipid hydroperoxide + 2 Glutathione <=> Lipid + Glutathione disulfide + 2 H2O (R03167, EC 1.11.1.12). Catalysed by phospholipid-hydroperoxide glutathione peroxidase: 116916349, 116916352.
- Glutathione disulfide <=> Glutathione. 2 Glutathione + ROOH <=> Glutathione disulfide + H2O + ROH (R12578, EC 1.11.1.27). Catalysed by peroxiredoxin 6: Prx6a.
- Lc4Cer <=> IV2Fuc-Lc4Cer. GDP-L-fucose + Lc4Cer <=> GDP + IV2Fuc-Lc4Cer (R06156, EC 2.4.1.69). Catalysed by galactoside 2-L-fucosyltransferase 1/2: 116929405.
- (Gal)3 (Glc)1 (GlcNAc)1 (Cer)1 <=> Type IB glycolipid. GDP-L-fucose + G00038 <=> GDP + Type IB glycolipid (R06170, EC 2.4.1.69). Catalysed by galactoside 2-L-fucosyltransferase 1/2: 116929405.
- IV3Gala-nLc4-Cer <=> Type II B antigen. GDP-L-fucose + IV3Gala-nLc4-Cer <=> GDP + Type II B antigen (R06027, EC 2.4.1.-). Catalysed by galactoside 2-L-fucosyltransferase 1/2: 116929405.
- Paragloboside <=> IV2Fuc-nLc4Cer. GDP-L-fucose + Paragloboside <=> GDP + IV2Fuc-nLc4Cer (R06024, EC 2.4.1.69). Catalysed by galactoside 2-L-fucosyltransferase 1/2: 116929405.
- IV2Fuc-nLc4Cer <=> III3,IV2Fuc-nLc4Cer. GDP-L-fucose + IV2Fuc-nLc4Cer <=> GDP + III3,IV2Fuc-nLc4Cer (R06095, EC 2.4.1.-). Catalysed by galactoside alpha-1,3-fucosyltransferase 4: 123466301.
- Paragloboside <=> III3Fuc-nLc4Cer. GDP-L-fucose + Paragloboside <=> GDP + III3Fuc-nLc4Cer (R06025, EC 2.4.1.-). Catalysed by galactoside alpha-1,3-fucosyltransferase 4: 123466301.
- Paragloboside <=> IV4Gala-nLc4-Cer. UDP-D-galactose + Paragloboside <=> UDP + IV4Gala-nLc4-Cer (R11375, EC 2.4.1.228). Catalysed by lactosylceramide 4-alpha-galactosyltransferase: 116920953, 116920959, 116920960, 116921665, 116921825, 116925995, 116926000, 116926053, 116926060, 116926826, 116926830, 116926831, 116926836, 116927014, 116927015, 116927016, 116927619, 116928054, 116928377, 116929717, 116931330, 116931449, 116931451, 116934336, 123470428, 123470455.
- Dolichyl diphosphate <=> Dolichyl phosphate. Dolichyl diphosphate + H2O <=> Dolichyl phosphate + Orthophosphate (R01004, EC 3.6.1.43). Catalysed by dolichyldiphosphatase: 116933959.
- Peptide <=> L-Proline. Peptide + H2O <=> L-Proline + Peptide (R00135, EC 3.4.11.5). Catalysed by cytosol aminopeptidase: 116931224.
- Pyridoxal <=> Pyridoxal phosphate. Pyridoxal phosphate + H2O <=> Pyridoxal + Orthophosphate (R00173, EC 3.1.3.74). Catalysed by pyridoxal phosphate phosphatase PHOSPHO2: 116931343.
- P1,P3-Bis(5'-adenosyl) triphosphate <=> ADP. P1,P3-Bis(5'-adenosyl) triphosphate + H2O <=> ADP + AMP (R00187, EC 3.6.1.29). Catalysed by bis(5'-adenosyl)-triphosphatase: 116920188.
- 4-Hydroxy-2-oxoglutarate <=> Glyoxylate. 4-Hydroxy-2-oxoglutarate <=> Pyruvate + Glyoxylate (R00470, EC 4.1.3.16). Catalysed by 4-hydroxy-2-oxoglutarate aldolase: 116921690.
- L-Asparagine <=> L-Aspartate. L-Asparagine + H2O <=> L-Aspartate + Ammonia (R00485, EC 3.5.1.1). Catalysed by L-asparaginase / beta-aspartyl-peptidase: 116916739, 116931248.
- ITP <=> IDP. ITP + H2O <=> IDP + Orthophosphate (R00719, EC 3.6.1.5). Catalysed by apyrase: 116927395.
- IDP <=> IMP. IDP + H2O <=> IMP + Orthophosphate (R00961, EC 3.6.1.5, 3.6.1.6). Catalysed by apyrase: 116927395; ectonucleoside triphosphate diphosphohydrolase 5/6: 123474573; soluble calcium-activated nucleotidase 1: 116927425.
- ITP <=> IMP. ITP + H2O <=> IMP + Diphosphate (R00720, EC 3.6.1.66). Catalysed by XTP/dITP diphosphohydrolase: 116924303.
- ITP <=> IDP. ATP + IDP <=> ADP + ITP (R00722, EC 2.7.4.6). Catalysed by nucleoside-diphosphate kinase: nmdyn-D7, 116922262, awd, 123471029.
- Ethanol <=> Acetaldehyde. Ethanol + NADP+ <=> Acetaldehyde + NADPH + H+ (R00746, EC 1.1.1.2). Catalysed by alcohol dehydrogenase (NADP+): 116915759, 116926692, 116931900, 116936513.
- Ethanol <=> Acetaldehyde. Ethanol + NAD+ <=> Acetaldehyde + NADH + H+ (R00754, EC 1.1.1.1). Catalysed by S-(hydroxymethyl)glutathione dehydrogenase / alcohol dehydrogenase: Fdh.
- D-Sorbitol <=> D-Fructose. D-Sorbitol + NAD+ <=> D-Fructose + NADH + H+ (R00875, EC 1.1.1.14). Catalysed by L-iditol 2-dehydrogenase: 116925283.
- P1,P4-Bis(5'-uridyl) tetraphosphate <=> UTP. P1,P4-Bis(5'-uridyl) tetraphosphate + H2O <=> UTP + UMP (R00969, EC 3.6.1.17). Catalysed by bis(5'-nucleosidyl)-tetraphosphatase: Apf.
- Dolichyl phosphate D-mannose <=> GDP-mannose + Dolichyl phosphate. GDP-mannose + Dolichyl phosphate <=> GDP + Dolichyl phosphate D-mannose (R01009, EC 2.4.1.83). Catalysed by dolichol-phosphate mannosyltransferase: Dpm1 (116916800); dolichol-phosphate mannosyltransferase subunit 3: Dpm3 (116925625).
- D-Ribose <=> D-Ribose 5-phosphate. ATP + D-Ribose <=> ADP + D-Ribose 5-phosphate (R01051, EC 2.7.1.15). Catalysed by ribokinase: 116929470, 116931130.
- ADP-ribose <=> D-Ribose 5-phosphate. ADP-ribose + H2O <=> AMP + D-Ribose 5-phosphate (R01054, EC 3.6.1.13). Catalysed by ADP-ribose diphosphatase: 116920903.
- Histamine <=> L-Histidine. L-Histidine <=> Histamine + CO2 (R01167, EC 4.1.1.22). Catalysed by histidine decarboxylase: Hdc (116921661).
- P1,P4-Bis(5'-guanosyl) tetraphosphate <=> GTP. P1,P4-Bis(5'-guanosyl) tetraphosphate + H2O <=> GTP + GMP (R01232, EC 3.6.1.17). Catalysed by bis(5'-nucleosidyl)-tetraphosphatase: Apf.
- 2-Oxosuccinamate <=> Oxaloacetate. 2-Oxosuccinamate + H2O <=> Oxaloacetate + Ammonia (R00348, EC 3.5.1.3). Catalysed by omega-amidase: 116931843.
- Acyl-[acyl-carrier protein] <=> trans-2,3-Dehydroacyl-[acyl-carrier protein]. Acyl-[acyl-carrier protein] + NADP+ <=> trans-2,3-Dehydroacyl-[acyl-carrier protein] + NADPH + H+ (R01404, EC 1.3.1.-). Catalysed by mitochondrial enoyl-[acyl-carrier protein] reductase / trans-2-enoyl-CoA reductase: 116927312.
- D-Xylose <=> Xylitol. Xylitol + NADP+ <=> D-Xylose + NADPH + H+ (R01431, EC 1.1.1.21). Catalysed by aldehyde reductase: 116918337, 116931898, 116932375.
- D-Xylose <=> D-Xylulose (R01432, EC 5.3.1.5). Catalysed by xylose isomerase: 116934607.
- Cob(I)alamin <=> Cobamide coenzyme. ATP + Cob(I)alamin <=> Triphosphate + Cobamide coenzyme (R01492, EC 2.5.1.17). Catalysed by cob(I)alamin adenosyltransferase: 116917307.
- Deoxycytidine <=> dCMP. dCMP + H2O <=> Deoxycytidine + Orthophosphate (R01664, EC 3.1.3.5, 3.1.3.89). Catalysed by 5'-nucleotidase: 116916028, 116916029, Nt5b; 5'-deoxynucleotidase: 116931142; 5'-nucleotidase: 116921741, 116928089, 123474580.
- Pyridoxal <=> Pyridoxamine. Pyridoxamine + H2O + Oxygen <=> Pyridoxal + Ammonia + Hydrogen peroxide (R01710, EC 1.4.3.5). Catalysed by pyridoxamine 5'-phosphate oxidase: 116932380.
- Pyridoxal <=> Pyridoxine. Pyridoxine + Oxygen <=> Pyridoxal + Hydrogen peroxide (R01711, EC 1.4.3.5). Catalysed by pyridoxamine 5'-phosphate oxidase: 116932380.
- (R)-S-Lactoylglutathione <=> (R)-Lactate. (R)-S-Lactoylglutathione + H2O <=> Glutathione + (R)-Lactate (R01736, EC 3.1.2.6). Catalysed by hydroxyacylglutathione hydrolase: tzn (116926546).
- D-Sorbitol <=> alpha-D-Glucose. D-Sorbitol + NADP+ <=> alpha-D-Glucose + NADPH + H+ (R01787, EC 1.1.1.21). Catalysed by aldehyde reductase: 116918337, 116931898, 116932375.
- Sedoheptulose <=> Sedoheptulose 7-phosphate. ATP + Sedoheptulose <=> ADP + Sedoheptulose 7-phosphate (R01844, EC 2.7.1.14). Catalysed by sedoheptulokinase: 116917083.
- D-Glucosamine <=> D-Glucosamine 6-phosphate. ATP + D-Glucosamine <=> ADP + D-Glucosamine 6-phosphate (R01961, EC 2.7.1.1). Catalysed by hexokinase: Hex-A, 116930082.
- Imidazole-4-acetaldehyde <=> Imidazole-4-acetate. Imidazole-4-acetaldehyde + NAD+ + H2O <=> Imidazole-4-acetate + NADH + H+ (R04065, EC 1.2.1.3). Catalysed by aldehyde dehydrogenase (NAD+): 116921253, Aldh, 116931188, 116932326, 116932752; aldehyde dehydrogenase family 9 member A1: 116918997; aldehyde dehydrogenase family 7 member A1: Aldh7A1.
- N-Methylhistamine <=> Methylimidazole acetaldehyde. N-Methylhistamine + H2O + Oxygen <=> Methylimidazole acetaldehyde + Ammonia + Hydrogen peroxide (R04674, EC 1.4.3.4). Catalysed by monoamine oxidase: 116919623.
- Methylimidazole acetaldehyde <=> Methylimidazoleacetic acid. Methylimidazole acetaldehyde + NAD+ + H2O <=> Methylimidazoleacetic acid + NADH + H+ (R04996, EC 1.2.1.5). Catalysed by aldehyde dehydrogenase (NAD(P)+): Aldh-III.
- 5alpha-Pregnane-3,20-dione <=> Progesterone. 5alpha-Pregnane-3,20-dione + NADP+ <=> Progesterone + NADPH + H+ (R02208, EC 1.3.1.22). Catalysed by 3-oxo-5-alpha-steroid 4-dehydrogenase 1: 116924669; 3-oxo-5-alpha-steroid 4-dehydrogenase 3 / polyprenol reductase: 116919090.
- Prostaglandin H2 <=> Prostaglandin G2. Prostaglandin H2 + Acceptor + H2O <=> Prostaglandin G2 + Reduced acceptor (R00073, EC 1.14.99.1). Catalysed by prostaglandin-endoperoxide synthase 2: 116931895.
- Prostaglandin G2 <=> Arachidonate. Arachidonate + 2 Oxygen <=> Prostaglandin G2 (R01590, EC 1.14.99.1). Catalysed by prostaglandin-endoperoxide synthase 2: 116931895.
- Arachidonate <=> Phosphatidylcholine. Phosphatidylcholine + H2O <=> 1-Acyl-sn-glycero-3-phosphocholine + Arachidonate (R01317, EC 3.1.1.4). Catalysed by secretory phospholipase A2: 116919118, 116923023, 116927855, 116928046, 116932289, 116932318, 123466303; calcium-independent phospholipase A2: iPLA2-VIA.
- Prostaglandin D2 <=> Prostaglandin H2. Prostaglandin H2 <=> Prostaglandin D2 (R02266, EC 5.3.99.2). Catalysed by prostaglandin-H2 D-isomerase: 116930660; prostaglandin-H2 D-isomerase / glutathione transferase: 116920086, 116921079, 116921083, 116921085, 116921549, 116924040.
- Thromboxane A2 <=> Prostaglandin H2. Prostaglandin H2 <=> Thromboxane A2 (R02268, EC 5.3.99.5). Catalysed by thromboxane-A synthase: 116929938.
- Nicotinamide-beta-riboside <=> Nicotinamide. Nicotinamide-beta-riboside + Orthophosphate <=> Nicotinamide + alpha-D-Ribose 1-phosphate (R02294, EC 2.4.2.1). Catalysed by purine-nucleoside phosphorylase: 116916489.
- Nicotinamide-beta-riboside <=> Nicotinamide D-ribonucleotide. Nicotinamide D-ribonucleotide + H2O <=> Nicotinamide-beta-riboside + Orthophosphate (R02323, EC 3.1.3.5). Catalysed by 5'-nucleotidase: 116916028, 116916029, Nt5b; 5'-nucleotidase: 116921741, 116928089, 123474580.
- Nicotinamide D-ribonucleotide <=> NAD+. NAD+ + H2O <=> AMP + Nicotinamide D-ribonucleotide (R00103, EC 3.6.1.22, 3.6.1.9). Catalysed by ectonucleotide pyrophosphatase/phosphodiesterase family member 1/3: 116917234, 116918600, 116918601; NAD+ diphosphatase: 116932597.
- Nicotinamide D-ribonucleotide <=> NAD+. ATP + Nicotinamide D-ribonucleotide <=> Diphosphate + NAD+ (R00137, EC 2.7.7.1, 2.7.7.18). Catalysed by nicotinamide mononucleotide adenylyltransferase: Nmnat.
- Nicotinamide-beta-riboside <=> Nicotinamide D-ribonucleotide. ATP + Nicotinamide-beta-riboside <=> ADP + Nicotinamide D-ribonucleotide (R02324, EC 2.7.1.22). Catalysed by nicotinamide/nicotinate riboside kinase: 116919647.
- Bilirubin <=> Bilirubin beta-diglucuronide. 2 UDP-glucuronate + Bilirubin <=> 2 UDP + Bilirubin beta-diglucuronide (R02389, EC 2.4.1.17). Catalysed by glucuronosyltransferase: 116928516, 116928521, 116929347, 116929349, 123475323.
- Bilirubin <=> Biliverdin. Bilirubin + NAD+ <=> Biliverdin + NADH + H+ (R02391, EC 1.3.1.24). Catalysed by biliverdin reductase / flavin reductase: 116929398.
- Bilirubin <=> Biliverdin. Bilirubin + NADP+ <=> Biliverdin + NADPH + H+ (R02393, EC 1.3.1.24). Catalysed by biliverdin reductase / flavin reductase: 116929398.
- Cysteamine <=> Hypotaurine. Cysteamine + Oxygen <=> Hypotaurine (R02467, EC 1.13.11.19). Catalysed by cysteamine dioxygenase: 116917203.
- Deoxycytidine <=> Deoxyuridine. Deoxycytidine + H2O <=> Deoxyuridine + Ammonia (R02485, EC 3.5.4.5). Catalysed by cytidine deaminase: 116925054, 116925263.
- Deoxyuridine <=> dUMP. ATP + Deoxyuridine <=> ADP + dUMP (R02099, EC 2.7.1.21). Catalysed by thymidine kinase: 116922189, 116929646, 116931926.
- Deoxyuridine <=> dUMP. dUMP + H2O <=> Deoxyuridine + Orthophosphate (R02102, EC 3.1.3.5, 3.1.3.89). Catalysed by 5'-nucleotidase: 116916028, 116916029, Nt5b; 5'-deoxynucleotidase: 116931142; 5'-nucleotidase: 116921741, 116928089, 123474580.
- Deoxyuridine <=> Uracil. Deoxyuridine + Orthophosphate <=> Uracil + 2-Deoxy-D-ribose 1-phosphate (R02484, EC 2.4.2.4, 2.4.2.1). Catalysed by thymidine phosphorylase: 116919069, 116919070; purine-nucleoside phosphorylase: 116916489.
- Cinnamoyl-CoA <=> trans-Cinnamate. ATP + trans-Cinnamate + CoA <=> AMP + Diphosphate + Cinnamoyl-CoA (R02255, EC 6.2.1.12). Catalysed by 4-coumarate--CoA ligase: 116929152, 116929155, 116929698, 116929701, 116929702, 116929703, 116930147, 123466554.
- (R)-Lactaldehyde <=> Methylglyoxal. (R)-Lactaldehyde + NAD+ <=> Methylglyoxal + NADH + H+ (R02527, EC 1.1.1.79). Catalysed by glyoxylate/hydroxypyruvate reductase: 116920035.
- (R)-S-Lactoylglutathione <=> Methylglyoxal. (R)-S-Lactoylglutathione <=> Glutathione + Methylglyoxal (R02530, EC 4.4.1.5). Catalysed by lactoylglutathione lyase: Glo1 (116916020).
- Prostaglandin F2alpha <=> Prostaglandin E2. Prostaglandin F2alpha + NADP+ <=> Prostaglandin E2 + NADPH + H+ (R02581, EC 1.1.1.184, 1.1.1.189). Catalysed by carbonyl reductase 1: 116916523, 116916949; carbonyl reductase 3: 116920318, 116936702.
- Prostaglandin E2 <=> Prostaglandin H2. Prostaglandin H2 <=> Prostaglandin E2 (R02265, EC 5.3.99.3). Catalysed by microsomal prostaglandin-E synthase 2: Su(P) (116927470); cytosolic prostaglandin-E synthase: p23 (116918177).
- CMP-N-trimethyl-2-aminoethylphosphonate <=> Diacylglyceryl-N-trimethyl-2-aminoethylphosphonate. CMP-N-trimethyl-2-aminoethylphosphonate + 1,2-Diacyl-sn-glycerol <=> CMP + Diacylglyceryl-N-trimethyl-2-aminoethylphosphonate (R04922, EC 2.7.8.2). Catalysed by choline/ethanolamine phosphotransferase: bbc.
- beta-D-Fructose 2,6-bisphosphate <=> beta-D-Fructose 6-phosphate. beta-D-Fructose 2,6-bisphosphate + H2O <=> beta-D-Fructose 6-phosphate + Orthophosphate (R02731, EC 3.1.3.46). Catalysed by fructose-2,6-bisphosphatase: 116925748.
- beta-D-Fructose 6-phosphate <=> alpha-D-Glucose 6-phosphate. alpha-D-Glucose 6-phosphate <=> beta-D-Fructose 6-phosphate (R02740, EC 5.3.1.9). Catalysed by glucose-6-phosphate isomerase: Pgi.
- 2-Deoxy-D-ribose 1-phosphate <=> 2-Deoxy-D-ribose 5-phosphate (R02749, EC 5.4.2.7). Catalysed by phosphoglucomutase / phosphopentomutase: 116934804, 123469359.
- 2-Deoxy-D-ribose 5-phosphate <=> D-Glyceraldehyde 3-phosphate. 2-Deoxy-D-ribose 5-phosphate <=> D-Glyceraldehyde 3-phosphate + Acetaldehyde (R01066, EC 4.1.2.4). Catalysed by deoxyribose-phosphate aldolase: 116920805.
- 2-Deoxy-D-ribose 5-phosphate <=> Deoxyribose. 2-Deoxy-D-ribose 5-phosphate + ADP <=> Deoxyribose + ATP (R02750, EC 2.7.1.15). Catalysed by ribokinase: 116929470, 116931130.
- P1,P4-Bis(5'-xanthosyl) tetraphosphate <=> XTP. P1,P4-Bis(5'-xanthosyl) tetraphosphate + H2O <=> XTP + Xanthosine 5'-phosphate (R02805, EC 3.6.1.17). Catalysed by bis(5'-nucleosidyl)-tetraphosphatase: Apf.
- XTP <=> Xanthosine 5'-phosphate. XTP + H2O <=> Xanthosine 5'-phosphate + Diphosphate (R02720, EC 3.6.1.66). Catalysed by XTP/dITP diphosphohydrolase: 116924303.
- 5-Hydroxyindoleacetaldehyde <=> Serotonin. Serotonin + H2O + Oxygen <=> 5-Hydroxyindoleacetaldehyde + Ammonia + Hydrogen peroxide (R02908, EC 1.4.3.4). Catalysed by monoamine oxidase: 116919623.
- Pantetheine <=> Pantetheine 4'-phosphate. ATP + Pantetheine <=> ADP + Pantetheine 4'-phosphate (R02971, EC 2.7.1.33). Catalysed by type II pantothenate kinase: fbl.
- Leukotriene B4 <=> Leukotriene A4. Leukotriene A4 + H2O <=> Leukotriene B4 (R03057, EC 3.3.2.6). Catalysed by leukotriene-A4 hydrolase: 116928748.
- 5(S)-HPETE <=> 5(S)-HETE. 2 Glutathione + 5(S)-HPETE <=> Glutathione disulfide + 5(S)-HETE + H2O (R07034, EC 1.11.1.12). Catalysed by phospholipid-hydroperoxide glutathione peroxidase: 116916349, 116916352.
- 3-Mercaptolactate <=> Mercaptopyruvate. 3-Mercaptolactate + NAD+ <=> Mercaptopyruvate + NADH + H+ (R03104, EC 1.1.1.27). Catalysed by L-lactate dehydrogenase: 116924951, 116925001, 116925002.
- 4-Trimethylammoniobutanal <=> 4-Trimethylammoniobutanoate. 4-Trimethylammoniobutanal + NAD+ + H2O <=> 4-Trimethylammoniobutanoate + NADH + H+ (R03283, EC 1.2.1.3, 1.2.1.47). Catalysed by aldehyde dehydrogenase (NAD+): 116921253, Aldh, 116931188, 116932326, 116932752; aldehyde dehydrogenase family 9 member A1: 116918997; aldehyde dehydrogenase family 7 member A1: Aldh7A1.
- 4-Trimethylammoniobutanoate <=> Carnitine. 4-Trimethylammoniobutanoate + 2-Oxoglutarate + Oxygen <=> Carnitine + Succinate + CO2 (R02397, EC 1.14.11.1). Catalysed by gamma-butyrobetaine dioxygenase: 116919038, Tmlh (116923410).
- Pseudouridine <=> Pseudouridine 5'-phosphate. ATP + Pseudouridine <=> ADP + Pseudouridine 5'-phosphate (R03315, EC 2.7.1.83). Catalysed by pseudouridylate synthase / pseudouridine kinase: 116921268.
- Protein lysine <=> Procollagen 5-hydroxy-L-lysine. Protein lysine + 2-Oxoglutarate + Oxygen <=> Procollagen 5-hydroxy-L-lysine + Succinate + CO2 (R03376, EC 1.14.11.4). Catalysed by procollagen-lysine,2-oxoglutarate 5-dioxygenase 1: Plod (116922813).
- Procollagen 5-hydroxy-L-lysine <=> 5-(D-Galactosyloxy)-L-lysine-procollagen. UDP-alpha-D-galactose + Procollagen 5-hydroxy-L-lysine <=> UDP + 5-(D-Galactosyloxy)-L-lysine-procollagen (R03380, EC 2.4.1.50). Catalysed by collagen beta-1,O-galactosyltransferase: 116929434.
- L-Hydroxylysine <=> 5-Phosphooxy-L-lysine. GTP + L-Hydroxylysine <=> GDP + 5-Phosphooxy-L-lysine (R03378, EC 2.7.1.81). Catalysed by hydroxylysine kinase: 116926154.
- 1-(1-Alkenyl)-sn-glycero-3-phosphoethanolamine <=> sn-Glycero-3-phosphoethanolamine. 1-(1-Alkenyl)-sn-glycero-3-phosphoethanolamine + H2O <=> Aldehyde + sn-Glycero-3-phosphoethanolamine (R03415, EC 3.3.2.2). Catalysed by alkenylglycerophosphocholine hydrolase: 116926430.
- 2-Carboxy-2,5-dihydro-5-oxofuran-2-acetate <=> 2-Oxo-2,3-dihydrofuran-5-acetate. 2-Carboxy-2,5-dihydro-5-oxofuran-2-acetate <=> 2-Oxo-2,3-dihydrofuran-5-acetate + CO2 (R03470, EC 4.1.1.44). Catalysed by 4-carboxymuconolactone decarboxylase: 123468670.
- 1D-myo-Inositol 3,4,5,6-tetrakisphosphate <=> 1D-myo-Inositol 1,3,4,5,6-pentakisphosphate. ATP + 1D-myo-Inositol 3,4,5,6-tetrakisphosphate <=> ADP + 1D-myo-Inositol 1,3,4,5,6-pentakisphosphate (R03479, EC 2.7.1.134). Catalysed by inositol-1,3,4-trisphosphate 5/6-kinase / inositol-tetrakisphosphate 1-kinase: 116930195.
- Phylloquinone <=> Vitamin K1 epoxide. Phylloquinone + Oxidized dithiothreitol + H2O <=> Vitamin K1 epoxide + Dithiothreitol (R03511, EC 1.17.4.4). Catalysed by vitamin-K-epoxide reductase (warfarin-sensitive): Vkor (123471513).
- Vitamin K1 epoxide <=> Phylloquinol. Gla protein + Vitamin K1 epoxide + H2O <=> Gla protein precursor + Phylloquinol + CO2 + Oxygen (R05144, EC 4.1.1.90). Catalysed by vitamin K-dependent gamma-carboxylase: 116932807.
- Carbamate <=> Carbamoyl phosphate. ATP + Carbamate <=> ADP + Carbamoyl phosphate (R01395, EC 6.3.5.5). Catalysed by carbamoyl-phosphate synthase / aspartate carbamoyltransferase / dihydroorotase: rudimentary.
- L-Selenocysteine <=> L-Alanine + Hydrogen selenide. L-Selenocysteine + Reduced acceptor <=> Hydrogen selenide + L-Alanine + Acceptor (R03599, EC 4.4.1.16). Catalysed by selenocysteine lyase: 116919047.
- Hydrogen selenide <=> Selenophosphoric acid. ATP + Hydrogen selenide + H2O <=> AMP + Selenophosphoric acid + Orthophosphate (R03595, EC 2.7.9.3). Catalysed by selenide, water dikinase: 116928929, 123466259.
- Selenophosphoric acid <=> L-Selenocysteinyl-tRNA(Sec). O-Phosphoseryl-tRNA(Sec) + Selenophosphoric acid + H2O <=> L-Selenocysteinyl-tRNA(Sec) + 2 Orthophosphate (R08224, EC 2.9.1.2). Catalysed by O-phospho-L-seryl-tRNASec:L-selenocysteinyl-tRNA synthase: 116921475.
- Linoleate <=> Phosphatidylcholine. Phosphatidylcholine + H2O <=> 1-Acyl-sn-glycero-3-phosphocholine + Linoleate (R07064, EC 3.1.1.4). Catalysed by secretory phospholipase A2: 116919118, 116923023, 116927855, 116928046, 116932289, 116932318, 123466303; calcium-independent phospholipase A2: iPLA2-VIA.
- Glutaminyl-tRNA <=> L-Glutamine. ATP + L-Glutamine + tRNA(Gln) <=> AMP + Diphosphate + Glutaminyl-tRNA (R03652, EC 6.1.1.18). Catalysed by glutaminyl-tRNA synthetase: GlnRS (116920211).
- Aminoacetone <=> Methylglyoxal. Aminoacetone + H2O + Oxygen <=> Methylglyoxal + Ammonia + Hydrogen peroxide (R02529, EC 1.4.3.4). Catalysed by monoamine oxidase: 116919623.
- Tryparedoxin <=> Tryparedoxin disulfide. 2'-Deoxyribonucleoside diphosphate + Tryparedoxin disulfide + H2O <=> Ribonucleoside diphosphate + Tryparedoxin (R08363, EC 1.17.4.1). Catalysed by ribonucleoside-diphosphate reductase subunit M1: RnrL; ribonucleoside-diphosphate reductase subunit M2: RnrS.
- Protein lysine <=> Protein N6-methyl-L-lysine. Protein lysine + S-Adenosyl-L-methionine <=> Protein N6-methyl-L-lysine + S-Adenosyl-L-homocysteine (R03875, EC 2.1.1.354, 2.1.1.355, 2.1.1.356, 2.1.1.357, 2.1.1.359, 2.1.1.360, 2.1.1.361, 2.1.1.367, 2.1.1.60). Catalysed by [histone H3]-lysine9 N-methyltransferase (ecotropic virus integration site 1 protein): 116915368, 123469617; [histone H3]-lysine4 N-trimethyltransferase ASH1L: ash1 (116919744); [histone H3]-lysine4 N-trimethyltransferase MLL3: 116923682; [histone H3]-lysine4 N-trimethyltransferase MLL5: 116917217; [histone H3]-lysine9 N-trimethyltransferase SUV39H: 116933288; [histone H3]-lysine9 N-trimethyltransferase EHMT: 116929946, 123468131; [histone H3]-lysine4 N-trimethyltransferase SETD1: 116931940, 123477137; [histone H3]-lysine36 N-trimethyltransferase: Set2 (116933542); [histone H3]-lysine36 N-dimethyltransferase NSD2: NSD (116927989); [histone H3]-lysine4/36 N-trimethyltransferase SMYD: Smyd3 (116916710); [histone H3]-lysine79 N-trimethyltransferase: 116917904; [histone H4]-lysine20 N-methyltransferase SETD8: Set8 (116931250); [histone H3]-lysine27 N-trimethyltransferase EZH2: E(z) (116918493); [histone H3]-lysine4 N-trimethyltransferase MLL4: 116928415; calmodulin-lysine N-methyltransferase: 116918750, 123470691.
- Protein N6-methyl-L-lysine <=> Protein N6,N6-dimethyl-L-lysine. S-Adenosyl-L-methionine + Protein N6-methyl-L-lysine <=> S-Adenosyl-L-homocysteine + Protein N6,N6-dimethyl-L-lysine (R04866, EC 2.1.1.354, 2.1.1.355, 2.1.1.356, 2.1.1.357, 2.1.1.359, 2.1.1.360, 2.1.1.362, 2.1.1.60). Catalysed by [histone H3]-lysine4 N-trimethyltransferase ASH1L: ash1; [histone H3]-lysine4 N-trimethyltransferase MLL3: 116923682; [histone H3]-lysine4 N-trimethyltransferase MLL5: 116917217; [histone H3]-lysine9 N-trimethyltransferase SUV39H: 116933288; [histone H3]-lysine9 N-trimethyltransferase EHMT: 116929946, 123468131; [histone H3]-lysine4 N-trimethyltransferase SETD1: 116931940, 123477137; [histone H3]-lysine36 N-trimethyltransferase: Set2; [histone H3]-lysine36 N-dimethyltransferase NSD2: NSD; [histone H3]-lysine4/36 N-trimethyltransferase SMYD: Smyd3; [histone H3]-lysine79 N-trimethyltransferase: 116917904; [histone H4]-N-methyl-L-lysine20 N-methyltransferase: 116919653, 123470429; [histone H3]-lysine27 N-trimethyltransferase EZH2: E(z); [histone H3]-lysine4 N-trimethyltransferase MLL4: 116928415; calmodulin-lysine N-methyltransferase: 116918750, 123470691.
- Protein N6,N6-dimethyl-L-lysine <=> Protein N6,N6,N6-trimethyl-L-lysine. S-Adenosyl-L-methionine + Protein N6,N6-dimethyl-L-lysine <=> S-Adenosyl-L-homocysteine + Protein N6,N6,N6-trimethyl-L-lysine (R04867, EC 2.1.1.354, 2.1.1.355, 2.1.1.356, 2.1.1.359, 2.1.1.360, 2.1.1.366, 2.1.1.60). Catalysed by [histone H3]-lysine4 N-trimethyltransferase ASH1L: ash1; [histone H3]-lysine4 N-trimethyltransferase MLL3: 116923682; [histone H3]-lysine4 N-trimethyltransferase MLL5: 116917217; [histone H3]-lysine9 N-trimethyltransferase SUV39H: 116933288; [histone H3]-lysine9 N-trimethyltransferase EHMT: 116929946, 123468131; [histone H3]-N6,N6-dimethyl-lysine9 N-methyltransferase: 116929683, 116932783; [histone H3]-lysine4 N-trimethyltransferase SETD1: 116931940, 123477137; [histone H3]-lysine36 N-trimethyltransferase: Set2; [histone H3]-lysine36 N-dimethyltransferase NSD2: NSD; [histone H3]-lysine4/36 N-trimethyltransferase SMYD: Smyd3; [histone H3]-lysine79 N-trimethyltransferase: 116917904; [histone H3]-lysine27 N-trimethyltransferase EZH2: E(z); [histone H3]-lysine4 N-trimethyltransferase MLL4: 116928415; calmodulin-lysine N-methyltransferase: 116918750, 123470691.
- Glutaminyl-tRNA <=> L-Glutamyl-tRNA(Gln). Glutaminyl-tRNA + L-Glutamate + Orthophosphate + ADP <=> L-Glutamyl-tRNA(Gln) + L-Glutamine + ATP + H2O (R03905, EC 6.3.5.7). Catalysed by aspartyl-tRNA(Asn)/glutamyl-tRNA(Gln) amidotransferase subunit A: GatA (116916419); aspartyl-tRNA(Asn)/glutamyl-tRNA(Gln) amidotransferase subunit B: GatB (116932848).
- 3-Hydroxyisovaleryl-CoA <=> 3-Methylcrotonyl-CoA. 3-Hydroxyisovaleryl-CoA <=> 3-Methylcrotonyl-CoA + H2O (R04137, EC 4.2.1.17). Catalysed by enoyl-CoA hydratase: Echs1; enoyl-CoA hydratase / long-chain 3-hydroxyacyl-CoA dehydrogenase: 116935944, 123477457.
- 2-Acyl-1-alkyl-sn-glycero-3-phosphate <=> 1-Alkyl-2-acylglycerol. 2-Acyl-1-alkyl-sn-glycero-3-phosphate + H2O <=> 1-Alkyl-2-acylglycerol + Orthophosphate (R04162, EC 3.1.3.4). Catalysed by phospholipid phosphatase: 116925511, 116926244, 116928592.
- Globoside <=> alpha-D-Galactosyl-(1->4)-beta-D-galactosyl-(1->4)-beta-D-glucosyl-(1<->1)-ceramide. alpha-D-Galactosyl-(1->4)-beta-D-galactosyl-(1->4)-beta-D-glucosyl-(1<->1)-ceramide + N-Acetyl-D-galactosamine <=> Globoside + H2O (R04184, EC 3.2.1.52). Catalysed by hexosaminidase: Hexo1, 116919697, 116925562, 116935235.
- (2S,3S)-3-Hydroxy-2-methylbutanoyl-CoA <=> 2-Methylacetoacetyl-CoA. (2S,3S)-3-Hydroxy-2-methylbutanoyl-CoA + NAD+ <=> 2-Methylacetoacetyl-CoA + NADH + H+ (R04203, EC 1.1.1.178, 1.1.1.35). Catalysed by 3-hydroxyacyl-CoA dehydrogenase: 116920848; 3-hydroxyacyl-CoA dehydrogenase / 3-hydroxy-2-methylbutyryl-CoA dehydrogenase: scu (116919773).
- (2S,3S)-3-Hydroxy-2-methylbutanoyl-CoA <=> 2-Methylbut-2-enoyl-CoA. (2S,3S)-3-Hydroxy-2-methylbutanoyl-CoA <=> 2-Methylbut-2-enoyl-CoA + H2O (R04204, EC 4.2.1.17). Catalysed by enoyl-CoA hydratase: Echs1; enoyl-CoA hydratase / long-chain 3-hydroxyacyl-CoA dehydrogenase: 116935944, 123477457.
- 2-Methylbut-2-enoyl-CoA <=> (S)-2-Methylbutanoyl-CoA. (S)-2-Methylbutanoyl-CoA + Acceptor <=> 2-Methylbut-2-enoyl-CoA + Reduced acceptor (R03172, EC 1.3.8.1, 1.3.8.5, 1.3.8.7). Catalysed by butyryl-CoA dehydrogenase: Arc42; acyl-CoA dehydrogenase: Mcad, 116927374; short-chain 2-methylacyl-CoA dehydrogenase: 116927994.
- 2-Aminoethylphosphonate <=> CMP-2-aminoethylphosphonate. CTP + 2-Aminoethylphosphonate <=> Diphosphate + CMP-2-aminoethylphosphonate (R04247, EC 2.7.7.14). Catalysed by ethanolamine-phosphate cytidylyltransferase: Pect.
- CMP-2-aminoethylphosphonate <=> Diacylglyceryl-2-aminoethylphosphonate. CMP-2-aminoethylphosphonate + 1,2-Diacyl-sn-glycerol <=> CMP + Diacylglyceryl-2-aminoethylphosphonate (R04920, EC 2.7.8.1). Catalysed by ethanolaminephosphotransferase: 116929586; choline/ethanolamine phosphotransferase: bbc.
- O-1-Alk-1-enyl-2-acyl-sn-glycero-3-phosphoethanolamine <=> 1-Alkyl-2-acylglycerophosphoethanolamine. 1-Alkyl-2-acylglycerophosphoethanolamine + 2 Ferrocytochrome b5 + Oxygen + 2 H+ <=> O-1-Alk-1-enyl-2-acyl-sn-glycero-3-phosphoethanolamine + 2 Ferricytochrome b5 + 2 H2O (R04571, EC 1.14.19.77). Catalysed by plasmanylethanolamine desaturase: 116927670, 123477487.
